EMBL GEMs Bdellovibrio bacteriovorus EC13: Amino acids and related molecules
Organism: Bdellovibrio bacteriovorus EC13
7 reactions and 4 genes.
The model file names no subsystems; reactions are grouped by the subsystem or pathway that their identifiers have in BiGG, VMH, KEGG or MetaCyc, so a group may be only a fragment of its pathway.

1. Imidazolonepropionase (IZPN_1), EC 3.5.2, 3.5.2.7
   H2O + 4-Imidazolone-5-propanoate => N-Formimidoyl-L-glutamate  (cytosol)
   Genes: WP_063204619.1

2. Formimidoylglutamase (FGLU_1), EC 3.5.3.8
   H2O + N-Formimidoyl-L-glutamate => L-Glutamate + Formamide  (cytosol)
   Genes: WP_063207720.1

3. 5 deoxyribos 5 ylhomocysteinase (RHCYS), EC 4.4.1.21
   H2O + S-Ribosyl-L-homocysteine => L-Homocysteine + D-Ribose  (cytosol)

4. O succinylhomoserine lyase  methanethiol (SHSL3), EC 4.2.99.9
   O-Succinyl-L-homoserine + Methanethiol => H+ + L-Methionine + Succinate  (cytosol)

5. L methionine R oxide  H2O2 (METSR_R2)
   Hydrogen peroxide + L-Methionine => H2O + L methionine R oxide  (cytosol)
   Genes: WP_063204667.1

6. L methionine R oxide reductase  trdrd (METSR_R1)
   Reduced thioredoxin + L methionine R oxide => H2O + L-Methionine + Oxidized thioredoxin  (cytosol)
   Genes: WP_063204667.1

7. Tryptophanase  L cysteine (TRPAS1), EC 4.4.1.1, 4.4.1.28, 4.4.1.8
   L-Cysteine + H2O => H+ + Hydrogen sulfide + Ammonium + Pyruvate  (cytosol)
   Genes: WP_081112144.1